One subsystem of KBase model GCF_001688625.2, a genome-scale metabolic model of Flavonifractor plautii: 13 reactions and 6 genes.
The model file names no subsystems; reactions are grouped by the subsystem or pathway that their identifiers have in BiGG, VMH, KEGG or MetaCyc, so a group may be only a fragment of its pathway.

1. rxn03397_c0, EC 2.1.1.201
   S-Adenosyl-L-methionine + 2-Octaprenyl-6-methoxy-1,4-benzoquinone => S-Adenosyl-homocysteine + H+ + 2-Octaprenyl-3-methyl-6-methoxy-1,4-benzoquinone  (cytosol)
   Genes: A4U99_RS11635
   KEGG R04990

2. 2-Octaprenyl-3-methyl-6-methoxy-1,4-benzoquinone ,NADPH2:oxygen oxidoreductase, EC 1.14.13.-
   NADPH + O2 + H+ + 2-Octaprenyl-3-methyl-6-methoxy-1,4-benzoquinone => H2O + NADP + 2-Octaprenyl-3-methyl-5-hydroxy-6-methoxy-1,4-benzoquinone  (cytosol)
   KEGG R06146

3. 3-demethylubiquinone-9 3-o-methyltransferase, EC 2.1.1.64
   S-Adenosyl-L-methionine + 2-Octaprenyl-3-methyl-5-hydroxy-6-methoxy-1,4-benzoquinone => S-Adenosyl-homocysteine + H+ + Ubiquinone-8  (cytosol)
   KEGG R05614

4. L-Tyrosine:2-oxoglutarate aminotransferase, EC 2.6.1.1, 2.6.1.5, 2.6.1.57
   2-Oxoglutarate + L-Tyrosine <=> L-Glutamate + p-hydroxyphenylpyruvate  (cytosol)
   Genes: (A4U99_RS14140 and A4U99_RS09475 and A4U99_RS10070 and A4U99_RS02915) or A4U99_RS10850
   KEGG R00734

5. rxn04674, EC 2.1.1.163
   S-Adenosyl-L-methionine + Demethylphylloquinone => S-Adenosyl-homocysteine + H+ + Vitamin K1  (cytosol)
   Genes: A4U99_RS11635
   KEGG R06859

6. S-adenosyl-L-methionine:3-(all-trans-octaprenyl)benzene-1,2-diol 2-O-methyltransferase, EC 2.1.1.222
   S-Adenosyl-L-methionine + 2-Octaprenyl-6-hydroxyphenol => S-Adenosyl-homocysteine + H+ + 2-Octaprenyl-6-methoxyphenol  (cytosol)
   KEGG R04988

7. chorismate pyruvate-lyase (4-hydroxybenzoate-forming), EC 4.1.3.40
   Chorismate => Pyruvate + 4-Hydroxybenzoate  (cytosol)
   KEGG R01302

8. all-trans-octaprenyl-diphosphate:4-hydroxybenzoate 3-octaprenyltransferase, EC 2.5.1.-, 2.5.1.39
   4-Hydroxybenzoate + Farnesylfarnesylgeraniol => PPi + H+ + 3-Octaprenyl-4-hydroxybenzoate  (cytosol)
   KEGG R05615

9. 3-octaprenyl-4-hydroxybenzoate carboxy-lyase, EC 4.1.1.-
   H+ + 3-Octaprenyl-4-hydroxybenzoate => CO2 + 2-Octaprenylphenol  (cytosol)
   KEGG R04986

10. Chorismate hydroxymutase, EC 5.4.4.2, 5.4.99.6
   Chorismate => Isochorismate  (cytosol)
   KEGG R01717

11. (1R,6R)-6-hydroxy-2-succinylcyclohexa-2,4-diene-1-carboxylate hydrolyase (2-succinylbenzoate-forming), EC 4.2.1.113
   SHCHC => H2O + Succinylbenzoate  (cytosol)
   KEGG R04031

12. O-Succinylbenzoate:CoA ligase (AMP-forming), EC 6.2.1.26
   ATP + CoA + Succinylbenzoate => PPi + AMP + H+ + Succinylbenzoyl-CoA  (cytosol)
   KEGG R04030

13. O-Succinylbenzoyl-CoA 1,4-dihydroxy-2-naphthoate-lyase, EC 4.1.3.36
   Succinylbenzoyl-CoA => CoA + 1-4-Dihydroxy-2-naphthoate  (cytosol)
   KEGG R04150

Genes: A4U99_RS11635, A4U99_RS14140, A4U99_RS09475, A4U99_RS10070, A4U99_RS02915, A4U99_RS10850

Subsystem: Ubiquinone and other terpenoid-quinone biosynthesis